A KEGG organism pathway
Organism: Numenius arquata (Eurasian curlew) (Eukaryotes > Animals > Birds > other Neoaves)
Genes are placed on KEGG's reference pathway by orthology. The organism may not use every step.
Only part of this genome's gene assignments is listed here. (part 6 of 10)

## Further reactions
- Lc3Cer <=> Paragloboside. UDP-D-galactose + Lc3Cer <=> UDP + Paragloboside (R05977, EC 2.4.1.275, 2.4.1.-). Catalysed by beta-1,4-galactosyltransferase 1: B4GALT1; beta-1,4-galactosyltransferase 2: B4GALT2; beta-1,4-galactosyltransferase 3: B4GALT3; beta-1,4-galactosyltransferase 4: B4GALT4 (141463514).
- Hexadecanoic acid <=> Palmitoyl-CoA. ATP + Hexadecanoic acid + CoA <=> AMP + Palmitoyl-CoA + Diphosphate (R01280, EC 6.2.1.3). Catalysed by long-chain-fatty-acid---CoA ligase: ACSL4 (141464277), ACSL3 (141468346), ACSL1 (141469157), ACSL6 (141470535), ACSL5 (141472262); long-chain-fatty-acid---CoA ligase: ACSBG1 (141469982), ACSBG2 (141475330).
- Ubiquinone + NADH + H+ => Ubiquinol + NAD+. Ubiquinone + NADH + H+ + 4 H+ <=> Ubiquinol + NAD+ + 4 H+ (R11945, EC 7.1.1.2). Catalysed by NADH dehydrogenase (ubiquinone) Fe-S protein 1: NDUFS1 (141463209); NADH dehydrogenase (ubiquinone) Fe-S protein 8: NDUFS8 (141465679); NADH dehydrogenase (ubiquinone) flavoprotein 1: NDUFV1 (141465662); NADH dehydrogenase (ubiquinone) flavoprotein 2: NDUFV2 (141463706).
- Ubiquinone + Succinate <=> Ubiquinol + Fumarate (R13223, EC 1.3.5.1). Catalysed by succinate dehydrogenase (ubiquinone) flavoprotein subunit: SDHA; succinate dehydrogenase (ubiquinone) iron-sulfur subunit: SDHB.
- D-Ribose 5-phosphate <=> 5-Phospho-alpha-D-ribose 1-diphosphate. ATP + D-Ribose 5-phosphate <=> AMP + 5-Phospho-alpha-D-ribose 1-diphosphate (R01049, EC 2.7.6.1). Catalysed by ribose-phosphate pyrophosphokinase: PRPS1 (141464263), PRPS2 (141478994).
- (Glc)3 (GlcNAc)2 (Man)9 (PP-Dol)1 + Protein asparagine <=> Dolichyl diphosphate + (Glc)3 (GlcNAc)2 (Man)9 (Asn)1. Protein asparagine + G00008 <=> Dolichyl diphosphate + G00009 (R05976, EC 2.4.99.18). Catalysed by dolichyl-diphosphooligosaccharide---protein glycosyltransferase subunit 4: OST4 (141468842); dolichyl-diphosphooligosaccharide---protein glycosyltransferase: STT3B (141466906), STT3A (141474423); dolichyl-diphosphooligosaccharide---protein glycosyltransferase subunit 1 (ribophorin I): RPN1 (141467183); dolichyl-diphosphooligosaccharide---protein glycosyltransferase subunit 2 (ribophorin II): RPN2 (141470730); dolichyl-diphosphooligosaccharide---protein glycosyltransferase subunit DAD1/OST2: DAD1 (141474750); dolichyl-diphosphooligosaccharide---protein glycosyltransferase subunit DDOST/WBP1: DDOST (141474021).
- ADP + Orthophosphate <=> ATP + H2O. ATP + H2O <=> ADP + Orthophosphate (R00086, EC 3.6.1.15, 3.6.1.5). Catalysed by apyrase: ENTPD3 (141466551), 141473517, ENTPD8 (141473524), 141473528; nucleoside-triphosphatase: NTPCR (141479267).
- Malonyl-[acyl-carrier protein] + Hexadecanoyl-[acp] <=> 3-Oxostearoyl-[acp]. Hexadecanoyl-[acp] + Malonyl-[acyl-carrier protein] <=> 3-Oxostearoyl-[acp] + Acyl-carrier protein + CO2 (R07762, EC 2.3.1.179, 2.3.1.199). Catalysed by 3-oxoacyl-[acyl-carrier-protein] synthase II: OXSM; elongation of very long chain fatty acids protein 6: ELOVL6 (141464645).
- Octanoyl-[acp] <=> Octanoic acid. Octanoyl-[acp] + H2O <=> Acyl-carrier protein + Octanoic acid (R08157, EC 3.1.2.21). Catalysed by medium-chain acyl-[acyl-carrier-protein] hydrolase: OLAH.
- Decanoyl-[acp] <=> Decanoic acid. Decanoyl-[acp] + H2O <=> Acyl-carrier protein + Decanoic acid (R08158, EC 3.1.2.21). Catalysed by medium-chain acyl-[acyl-carrier-protein] hydrolase: OLAH.
- Tetradecanoyl-[acp] <=> Tetradecanoic acid. Tetradecanoyl-[acp] + H2O <=> Acyl-carrier protein + Tetradecanoic acid (R08159, EC 3.1.2.14). Catalysed by fatty acid synthase, animal type: FASN.
- Hexadecanoyl-[acp] <=> Hexadecanoic acid. Hexadecanoyl-[acp] + H2O <=> Acyl-carrier protein + Hexadecanoic acid (R01706, EC 2.3.1.85). Catalysed by fatty acid synthase, animal type: FASN.
- Hexadecanoic acid <=> Palmitoyl-CoA. Palmitoyl-CoA + H2O <=> CoA + Hexadecanoic acid (R01274, EC 3.1.2.2, 3.1.2.22). Catalysed by palmitoyl-protein thioesterase: PPT1 (141474241); acyl-coenzyme A thioesterase 7: ACOT7 (141473922).
- Links Retinyl palmitate and Hexadecanoic acid + Retinol. Retinyl palmitate + H2O <=> Retinol + Hexadecanoic acid (R02368, EC 3.1.1.-). Catalysed by patatin-like phospholipase domain-containing protein 4: PNPLA4 (141468230).
- Retinol <=> Retinal. Retinol + NAD+ <=> Retinal + NADH + H+ (R02124, EC 1.1.1.1, 1.1.1.105). Catalysed by S-(hydroxymethyl)glutathione dehydrogenase / alcohol dehydrogenase: 141464876; dehydrogenase/reductase SDR family member 7C: DHRS7C (141472868).
- Retinal <=> beta-Carotene. beta-Carotene + Oxygen <=> 2 Retinal (R00032, EC 1.13.11.63). Catalysed by beta-carotene 15,15'-dioxygenase: BCO1 (141471396).
- Retinal <=> Retinoate. Retinal + NAD+ + H2O <=> Retinoate + NADH + H+ (R02123, EC 1.2.1.36). Catalysed by retinal dehydrogenase: ALDH1A2 (141470449), ALDH1A3 (141470606), ALDH1A1 (141476855).
- Retinoate <=> all-trans-4-Hydroxyretinoic acid. Retinoate + [Reduced NADPH---hemoprotein reductase] + Oxygen <=> all-trans-4-Hydroxyretinoic acid + [Oxidized NADPH---hemoprotein reductase] + H2O (R08392, EC 1.14.14.-). Catalysed by cytochrome P450 family 2 subfamily W1: CYP2W1 (141471979), 141472023; cytochrome P450 family 26 subfamily B: CYP26B1 (141464727); cytochrome P450 family 26 subfamily C: 141469251.
- Links Retinyl ester and 11-cis-Retinol. Retinyl ester + H2O <=> 11-cis-Retinol + Fatty acid (R08388, EC 3.1.1.64). Catalysed by retinoid isomerohydrolase / lutein isomerase: RPE65 (141467116).
- 11-cis-Retinol <=> 11-cis-Retinyl palmitate. Palmitoylphosphatidylcholine + 11-cis-Retinol <=> 11-cis-Retinyl palmitate + 2-Acyl-sn-glycero-3-phosphocholine (R08389, EC 2.3.1.135). Catalysed by phosphatidylcholine-retinol O-acyltransferase: LRAT (141464984).
- Retinol <=> Retinal. Retinol + NADP+ <=> Retinal + NADPH + H+ (R08379, EC 1.1.1.-). Catalysed by retinol dehydrogenase 8: 141467958; retinol dehydrogenase 10: RDH10 (141463653).
- Links Retinol and Retinyl ester. Phosphatidylcholine + Retinol <=> 2-Acyl-sn-glycero-3-phosphocholine + Retinyl ester (R08387, EC 2.3.1.135). Catalysed by phosphatidylcholine-retinol O-acyltransferase: LRAT.
- CoA <=> Acyl-carrier protein. CoA + Apo-[acyl-carrier protein] <=> Adenosine 3',5'-bisphosphate + Acyl-carrier protein (R01625, EC 2.7.8.-). Catalysed by 4'-phosphopantetheinyl transferase: AASDHPPT (141470138).
- Pantetheine 4'-phosphate <=> Dephospho-CoA. Dephospho-CoA + H2O <=> Pantetheine 4'-phosphate + AMP (R03036, EC 3.6.1.9). Catalysed by ectonucleotide pyrophosphatase/phosphodiesterase family member 1/3: ENPP1 (141462564), ENPP3 (141462576).
- Acetyl-CoA <=> Malonyl-CoA. Malonyl-CoA <=> Acetyl-CoA + CO2 (R00233, EC 4.1.1.9). Catalysed by malonyl-CoA decarboxylase: MLYCD (141471468).
- Malonyl-CoA <=> Very-long-chain 3-oxoacyl-CoA. Very-long-chain acyl-CoA + Malonyl-CoA <=> Very-long-chain 3-oxoacyl-CoA + CO2 + CoA (R10825, EC 2.3.1.199). Catalysed by elongation of very long chain fatty acids protein 6: ELOVL6; elongation of very long chain fatty acids protein 5: ELOVL5 (141468265); elongation of very long chain fatty acids protein 4: ELOVL4 (141466757), 141468920; elongation of very long chain fatty acids protein 7: ELOVL7 (141477117).
- Acetoacetyl-CoA <=> Acetoacetate. Succinyl-CoA + Acetoacetate <=> Succinate + Acetoacetyl-CoA (R00410, EC 2.8.3.5). Catalysed by 3-oxoacid CoA-transferase: OXCT1 (141477625).
- Acetoacetyl-CoA <=> Acetoacetate. ATP + Acetoacetate + CoA <=> AMP + Diphosphate + Acetoacetyl-CoA (R01357, EC 6.2.1.16). Catalysed by acetoacetyl-CoA synthetase: AACS (141472438).
- Cholesterol <=> Cholesterol sulfate. Cholesterol + Sulfate <=> Cholesterol sulfate + H2O (R08941, EC 3.1.6.2). Catalysed by steryl-sulfatase: STS (141465782).
- 3alpha,7alpha-Dihydroxy-5beta-cholestane <=> 3alpha,7alpha,12alpha-Trihydroxy-5beta-cholestane. 3alpha,7alpha-Dihydroxy-5beta-cholestane + [Reduced NADPH---hemoprotein reductase] + Oxygen <=> 3alpha,7alpha,12alpha-Trihydroxy-5beta-cholestane + [Oxidized NADPH---hemoprotein reductase] + H2O (R07204, EC 1.14.14.139). Catalysed by sterol 12-alpha-hydroxylase: CYP8B1.
- Episterol <=> 5,7,24(28)-Ergostatrienol. Episterol + 2 Ferrocytochrome b5 + Oxygen + 2 H+ <=> 5,7,24(28)-Ergostatrienol + 2 Ferricytochrome b5 + 2 H2O (R07505). Catalysed by Delta7-sterol 5-desaturase: SC5D.
- 24-Methylenecholesterol <=> 24-epi-Campesterol. 24-Methylenecholesterol + NADPH + H+ <=> 24-epi-Campesterol + NADP+ (R11096, EC 1.3.1.-). Catalysed by Delta24-sterol reductase: DHCR24.
- Carnosine <=> beta-Alanyl-N(pi)-methyl-L-histidine. S-Adenosyl-L-methionine + Carnosine <=> S-Adenosyl-L-homocysteine + beta-Alanyl-N(pi)-methyl-L-histidine (R02144, EC 2.1.1.22). Catalysed by carnosine N-methyltransferase: CARNMT1 (141477382).
- beta-Alanine <=> Carnosine. Carnosine + H2O <=> beta-Alanine + L-Histidine (R01166, EC 3.4.13.18, 3.4.13.20). Catalysed by beta-Ala-His dipeptidase: CNDP1 (141463751); cytosolic nonspecific dipeptidase: CNDP2 (141463728).
- beta-Alanine + N(pi)-Methyl-L-histidine <=> beta-Alanyl-N(pi)-methyl-L-histidine. beta-Alanyl-N(pi)-methyl-L-histidine + H2O <=> beta-Alanine + N(pi)-Methyl-L-histidine (R03288, EC 3.4.13.20). Catalysed by beta-Ala-His dipeptidase: CNDP1.
- 3-Oxopropanoate <=> beta-Alanine. beta-Alanine + 2-Oxoglutarate <=> 3-Oxopropanoate + L-Glutamate (R00908, EC 2.6.1.19). Catalysed by 4-aminobutyrate aminotransferase / (S)-3-amino-2-methylpropionate transaminase: ABAT.
- Propanoyl-CoA <=> (S)-Methylmalonyl-CoA. (S)-Methylmalonyl-CoA <=> Propanoyl-CoA + CO2 (R00923, EC 4.1.1.-). Catalysed by ethylmalonyl-CoA/methylmalonyl-CoA decarboxylase: ECHDC1 (141478998).
- Methylmalonate <=> (R)-Methylmalonyl-CoA. Methylmalonate + CoA + ATP <=> (R)-Methylmalonyl-CoA + AMP + Diphosphate (R03383, EC 6.2.1.-). Catalysed by malonyl-CoA/methylmalonyl-CoA synthetase: ACSF3 (141471423).
- Propanoyl-CoA <=> 2-Methylacetoacetyl-CoA. Propanoyl-CoA + Acetyl-CoA <=> CoA + 2-Methylacetoacetyl-CoA (R00927, EC 2.3.1.16). Catalysed by acetyl-CoA acyltransferase: HADHB; acetyl-CoA acyltransferase 1: ACAA1.
- Propanoyl-CoA <=> Enzyme N6-(S-propyldihydrolipoyl)lysine. Propanoyl-CoA + Enzyme N6-(dihydrolipoyl)lysine <=> CoA + Enzyme N6-(S-propyldihydrolipoyl)lysine (R10998, EC 2.3.1.168). Catalysed by 2-oxoisovalerate dehydrogenase E2 component (dihydrolipoyl transacylase): DBT.
- L-Glutamate <=> L-Glutamine. L-Glutamine + H2O <=> L-Glutamate + Ammonia (R00256, EC 3.5.1.2, 6.3.5.5). Catalysed by glutaminase: GLS (141462861); carbamoyl-phosphate synthase / aspartate carbamoyltransferase / dihydroorotase: CAD.
- 2-Oxoglutaramate <=> 2-Oxoglutarate. 2-Oxoglutaramate + H2O <=> 2-Oxoglutarate + Ammonia (R00269, EC 3.5.1.3). Catalysed by omega-amidase: NIT2 (141470212).
- 2-Oxoglutarate <=> L-Glutamate. L-Glutamate + NAD+ + H2O <=> 2-Oxoglutarate + Ammonia + NADH + H+ (R00243, EC 1.4.1.3). Catalysed by glutamate dehydrogenase (NAD(P)+): GLUD1.
- Glycine + 2-Oxoglutarate <=> Glyoxylate + L-Glutamate. Glycine + H2O + Oxygen <=> Glyoxylate + Ammonia + Hydrogen peroxide (R00366, EC 1.4.3.3). Catalysed by D-amino-acid oxidase: DAO (141472496).
- Glyoxylate <=> Glycolate. Glycolate + NADP+ <=> Glyoxylate + NADPH + H+ (R00465, EC 1.1.1.79). Catalysed by glyoxylate/hydroxypyruvate reductase: GRHPR.
- Glyoxylate <=> (4R)-4-Hydroxy-2-oxoglutarate. (4R)-4-Hydroxy-2-oxoglutarate <=> Pyruvate + Glyoxylate (R00471, EC 4.1.3.16). Catalysed by 4-hydroxy-2-oxoglutarate aldolase: HOGA1 (141472235).
- (4R)-4-Hydroxy-2-oxoglutarate <=> L-erythro-4-Hydroxyglutamate. L-erythro-4-Hydroxyglutamate + 2-Oxoglutarate <=> (4R)-4-Hydroxy-2-oxoglutarate + L-Glutamate (R05052, EC 2.6.1.1). Catalysed by aspartate aminotransferase, cytoplasmic: GOT1; aspartate aminotransferase, mitochondrial: GOT2.
- L-Serine + Glyoxylate <=> Glycine + Hydroxypyruvate. L-Serine + Pyruvate <=> Hydroxypyruvate + L-Alanine (R00585, EC 2.6.1.51). Catalysed by alanine-glyoxylate transaminase / serine-glyoxylate transaminase / serine-pyruvate transaminase: AGXT.
- Pyridoxine <=> Pyridoxine phosphate. ATP + Pyridoxine <=> ADP + Pyridoxine phosphate (R01909, EC 2.7.1.35). Catalysed by pyridoxine kinase: PDXK (141466920).
- Pyridoxine <=> Pyridoxine phosphate. Pyridoxine + Orthophosphate <=> Pyridoxine phosphate + H2O (R01911, EC 3.1.3.74). Catalysed by pyridoxal phosphatase: PDXP (141479695); pyridoxal phosphate phosphatase PHOSPHO2: PHOSPHO2 (141463154).
- Hydroxypyruvate <=> 2-Hydroxy-3-oxopropanoate (R01394, EC 5.3.1.22). Catalysed by hydroxypyruvate isomerase: HYI (141467732).
- Glycine <=> L-2-Amino-3-oxobutanoic acid. Acetyl-CoA + Glycine <=> CoA + L-2-Amino-3-oxobutanoic acid (R00371, EC 2.3.1.29). Catalysed by glycine C-acetyltransferase: GCAT (141478996).
- L-Threonine <=> L-2-Amino-3-oxobutanoic acid. L-Threonine + NAD+ <=> L-2-Amino-3-oxobutanoic acid + NADH + H+ (R01465, EC 1.1.1.103). Catalysed by threonine 3-dehydrogenase: 141468658.
- L-Aspartate <=> N-Acetyl-L-aspartate. Acetyl-CoA + L-Aspartate <=> CoA + N-Acetyl-L-aspartate (R00487, EC 2.3.1.17). Catalysed by aspartate N-acetyltransferase: ASPNAT (141464978).
- D-Aspartate <=> Oxaloacetate. D-Aspartate + H2O + Oxygen <=> Oxaloacetate + Ammonia + Hydrogen peroxide (R00359, EC 1.4.3.1). Catalysed by D-aspartate oxidase: DDO (141466612).
- Acetate <=> Acetyl-CoA. Acetyl-CoA + H2O <=> CoA + Acetate (R00227, EC 3.1.2.1). Catalysed by acetyl-CoA hydrolase: ACOT12 (141477189).
- Acetate <=> Acetyl adenylate. ATP + Acetate <=> Diphosphate + Acetyl adenylate (R00316, EC 6.2.1.1). Catalysed by acetyl-CoA synthetase: 141466078, ACSS2, ACSS1.
- Acetyl adenylate <=> Acetyl-CoA. Acetyl adenylate + CoA <=> AMP + Acetyl-CoA (R00236, EC 6.2.1.1). Catalysed by acetyl-CoA synthetase: 141466078, ACSS2, ACSS1.
- Acetaldehyde <=> Acetate. Acetaldehyde + NAD+ + H2O <=> Acetate + NADH + H+ (R00710, EC 1.2.1.3). Catalysed by aldehyde dehydrogenase family 9 member A1: ALDH9A1; aldehyde dehydrogenase family 7 member A1: ALDH7A1.
- Acetaldehyde <=> Acetate. Acetaldehyde + NADP+ + H2O <=> Acetate + NADPH + H+ (R00711, EC 1.2.1.5). Catalysed by aldehyde dehydrogenase (NAD(P)+): 141465658.
- Acetyl phosphate <=> Acetate. Acetyl phosphate + H2O <=> Acetate + Orthophosphate (R00317, EC 3.6.1.7). Catalysed by acylphosphatase: ACYP1 (141466254), ACYP2 (141477710).
- Pyruvate <=> Acetyl-CoA. Pyruvate + CoA + NAD+ <=> Acetyl-CoA + CO2 + NADH + H+ (R00209, EC 1.2.1.104). Catalysed by pyruvate dehydrogenase E1 component subunit alpha: PDHA1 (141467221); pyruvate dehydrogenase E1 component subunit beta: PDHB (141467043); dihydrolipoyl dehydrogenase: DLD; pyruvate dehydrogenase E2 component (dihydrolipoyllysine-residue acetyltransferase): DLAT (141474459).
- Pyruvate <=> (S)-Lactate. (S)-Lactate + NAD+ <=> Pyruvate + NADH + H+ (R00703, EC 1.1.1.27). Catalysed by L-lactate dehydrogenase: 141465558.
- Pyruvate <=> L-Cysteine. L-Cysteine + H2O <=> Hydrogen sulfide + Pyruvate + Ammonia (R00782, EC 4.4.1.13). Catalysed by kynurenine---oxoglutarate transaminase / cysteine-S-conjugate beta-lyase / glutamine---phenylpyruvate transaminase: KYAT3, KYAT1.
- L-Cystine <=> Thiocysteine. L-Cystine + H2O <=> Pyruvate + Ammonia + Thiocysteine (R02408, EC 4.4.1.13). Catalysed by kynurenine---oxoglutarate transaminase / cysteine-S-conjugate beta-lyase / glutamine---phenylpyruvate transaminase: KYAT3, KYAT1.
- L-Cysteate <=> 3-Sulfopyruvate. L-Cysteate + 2-Oxoglutarate <=> 3-Sulfopyruvate + L-Glutamate (R02433, EC 2.6.1.1). Catalysed by aspartate aminotransferase, cytoplasmic: GOT1; aspartate aminotransferase, mitochondrial: GOT2.
- Pyruvate <=> Mercaptopyruvate. Mercaptopyruvate + Thioredoxin <=> Hydrogen sulfide + Pyruvate + Thioredoxin disulfide (R03105, EC 2.8.1.2). Catalysed by thiosulfate/3-mercaptopyruvate sulfurtransferase: 141462495, TST (141462496).
- Mercaptopyruvate <=> L-Cysteine. L-Cysteine + 2-Oxoglutarate <=> Mercaptopyruvate + L-Glutamate (R00895, EC 2.6.1.3). Catalysed by cysteine transaminase: CISD1 (141469201).
- 3-Sulfinylpyruvate <=> 3-Sulfino-L-alanine. 3-Sulfino-L-alanine + 2-Oxoglutarate <=> 3-Sulfinylpyruvate + L-Glutamate (R02619, EC 2.6.1.1). Catalysed by aspartate aminotransferase, cytoplasmic: GOT1; aspartate aminotransferase, mitochondrial: GOT2.
- 3-Sulfino-L-alanine <=> L-Cysteine. L-Cysteine + Oxygen <=> 3-Sulfino-L-alanine (R00893, EC 1.13.11.20). Catalysed by cysteine dioxygenase: CDO1 (141477058).
- L-Cysteine + [Enzyme]-cysteine <=> [Enzyme]-S-sulfanylcysteine. [Enzyme]-cysteine + L-Cysteine <=> [Enzyme]-S-sulfanylcysteine + L-Alanine (R07460, EC 2.8.1.7). Catalysed by cysteine desulfurase: NFS1 (141470668).
- 3-Sulfino-L-alanine <=> Hypotaurine. 3-Sulfino-L-alanine <=> Hypotaurine + CO2 (R02466, EC 4.1.1.15). Catalysed by glutamate decarboxylase: GAD1, GAD2.
- Taurine <=> L-Cysteate. L-Cysteate <=> Taurine + CO2 (R01682, EC 4.1.1.15). Catalysed by glutamate decarboxylase: GAD1, GAD2.
- Mercaptopyruvate <=> L-Cysteine. L-Cysteine + 2-Oxoglutarate <=> Mercaptopyruvate + Glutamate (R00896, EC 2.6.1.1). Catalysed by aspartate aminotransferase, cytoplasmic: GOT1; aspartate aminotransferase, mitochondrial: GOT2.
- Phosphoenolpyruvate <=> Pyruvate. Nucleoside triphosphate + Pyruvate <=> NDP + Phosphoenolpyruvate (R02320, EC 2.7.1.40). Catalysed by pyruvate kinase: PKM.
- 2-Oxoglutarate <=> Succinyl-CoA. 2-Oxoglutarate + CoA + NAD+ <=> Succinyl-CoA + CO2 + NADH + H+ (R08549, EC 1.2.1.105). Catalysed by 2-oxoglutarate dehydrogenase E1 component: OGDHL, OGDH; dihydrolipoyl dehydrogenase: DLD; 2-oxoglutarate dehydrogenase E2 component (dihydrolipoamide succinyltransferase): DLST.
- D-Glutamate <=> D-Glutamine. D-Glutamine + H2O <=> D-Glutamate + Ammonia (R01579, EC 3.5.1.2). Catalysed by glutaminase: GLS.
- D-Glutamate <=> 5-Oxo-D-proline. D-Glutamate <=> 5-Oxo-D-proline + H2O (R01583, EC 4.2.1.48). Catalysed by D-glutamate cyclase: DGLUCY (141465294).
- trans,trans-Farnesyl diphosphate <=> Squalene. 2 trans,trans-Farnesyl diphosphate + NADPH + H+ <=> Squalene + 2 Diphosphate + NADP+ (R06223, EC 2.5.1.21). Catalysed by farnesyl-diphosphate farnesyltransferase: FDFT1.
- Lanosterol <=> 4,4-Dimethyl-5alpha-cholesta-8,14,24-trien-3beta-ol. Lanosterol + 6 Reduced ferredoxin + 6 H+ + 3 Oxygen <=> 4,4-Dimethyl-5alpha-cholesta-8,14,24-trien-3beta-ol + Formate + 6 Oxidized ferredoxin + 4 H2O (R12323, EC 1.14.15.36). Catalysed by sterol 14alpha-demethylase: CYP51A1.
- Zymosterol <=> 5alpha-Cholesta-7,24-dien-3beta-ol (R04804, EC 5.3.3.5). Catalysed by cholestenol Delta-isomerase: 141477900.
- Desmosterol <=> Cholesterol. Cholesterol + NADP+ <=> Desmosterol + H+ + NADPH (R01457, EC 1.3.1.72). Catalysed by Delta24-sterol reductase: DHCR24.
- 7-Dehydrodesmosterol <=> 7-Dehydrocholesterol. 7-Dehydrodesmosterol + NADPH + H+ <=> 7-Dehydrocholesterol + NADP+ (R07507, EC 1.3.1.72). Catalysed by Delta24-sterol reductase: DHCR24.
- Lathosterol <=> 5alpha-Cholesta-7,24-dien-3beta-ol. Lathosterol + NADP+ <=> 5alpha-Cholesta-7,24-dien-3beta-ol + NADPH + H+ (R05703, EC 1.3.1.72). Catalysed by Delta24-sterol reductase: DHCR24.
- 2-Methylpropanoyl-CoA <=> 2-Methylprop-2-enoyl-CoA. 2-Methylpropanoyl-CoA + Acceptor <=> 2-Methylprop-2-enoyl-CoA + Reduced acceptor (R02661, EC 1.3.8.1, 1.3.8.5). Catalysed by butyryl-CoA dehydrogenase: ACADS; short-chain 2-methylacyl-CoA dehydrogenase: ACADSB.
- 2-Methylprop-2-enoyl-CoA <=> (S)-3-Hydroxyisobutyryl-CoA. 2-Methylprop-2-enoyl-CoA + H2O <=> (S)-3-Hydroxyisobutyryl-CoA (R04224, EC 4.2.1.17). Catalysed by enoyl-CoA hydratase: ECHS1; enoyl-CoA hydratase / 3-hydroxyacyl-CoA dehydrogenase / 3,2-trans-enoyl-CoA isomerase: EHHADH; enoyl-CoA hydratase / long-chain 3-hydroxyacyl-CoA dehydrogenase: HADHA.
- (S)-3-Hydroxyisobutyryl-CoA <=> (S)-3-Hydroxyisobutyrate. (S)-3-Hydroxyisobutyryl-CoA + H2O <=> CoA + (S)-3-Hydroxyisobutyrate (R05064, EC 3.1.2.4). Catalysed by 3-hydroxyisobutyryl-CoA hydrolase: HIBCH.
- (S)-3-Hydroxyisobutyrate <=> (S)-Methylmalonate semialdehyde. (S)-3-Hydroxyisobutyrate + NAD+ <=> (S)-Methylmalonate semialdehyde + NADH + H+ (R05066, EC 1.1.1.31). Catalysed by 3-hydroxyisobutyrate dehydrogenase: HIBADH (141466386).
- (S)-Methylmalonate semialdehyde <=> Propanoyl-CoA. (S)-Methylmalonate semialdehyde + CoA + NAD+ <=> Propanoyl-CoA + CO2 + NADH + H+ (R00935, EC 1.2.1.27). Catalysed by malonate-semialdehyde dehydrogenase (acetylating) / methylmalonate-semialdehyde dehydrogenase: ALDH6A1.
- (S)-Methylmalonate semialdehyde <=> Methylmalonate. (S)-Methylmalonate semialdehyde + NAD+ + H2O <=> Methylmalonate + NADH + H+ (R03869, EC 1.2.1.3). Catalysed by aldehyde dehydrogenase family 9 member A1: ALDH9A1; aldehyde dehydrogenase family 7 member A1: ALDH7A1.
- (S)-Methylmalonate semialdehyde <=> L-3-Aminoisobutanoate. L-3-Aminoisobutanoate + 2-Oxoglutarate <=> (S)-Methylmalonate semialdehyde + L-Glutamate (R04188, EC 2.6.1.22). Catalysed by 4-aminobutyrate aminotransferase / (S)-3-amino-2-methylpropionate transaminase: ABAT.
- 2-Methylpropanoyl-CoA <=> [Dihydrolipoyllysine-residue (2-methylpropanoyl)transferase] S-(2-methylpropanoyl)dihydrolipoyllysine. 2-Methylpropanoyl-CoA + Enzyme N6-(dihydrolipoyl)lysine <=> CoA + [Dihydrolipoyllysine-residue (2-methylpropanoyl)transferase] S-(2-methylpropanoyl)dihydrolipoyllysine (R02662, EC 2.3.1.168). Catalysed by 2-oxoisovalerate dehydrogenase E2 component (dihydrolipoyl transacylase): DBT.
- (9Z,12Z,15Z)-Octadecatrienoic acid <=> Phosphatidylcholine. Phosphatidylcholine + H2O <=> 1-Acyl-sn-glycero-3-phosphocholine + (9Z,12Z,15Z)-Octadecatrienoic acid (R07859, EC 3.1.1.4). Catalysed by secretory phospholipase A2: PLA2G12A (141464614), PLA2G12B (141469532), PLA2G1B (141472580), PLA2G3 (141472632), 141474043, 141474071, 141474648; phospholipase B1, membrane-associated: PLB1 (141479614); cytosolic phospholipase A2: 141465229, 141465230, 141465529, PLA2G4A (141467621); calcium-independent phospholipase A2: PLA2G6 (141479335).
- Phosphatidylcholine <=> Phosphatidate. Phosphatidylcholine + H2O <=> Phosphatidate + Choline (R01310, EC 3.1.4.4). Catalysed by phospholipase D1/2: PLD1 (141468849); phospholipase D3/4: PLD3 (141478274).
- Phosphatidylcholine <=> Phosphatidylserine. Phosphatidylcholine + L-Serine <=> Phosphatidylserine + Choline (R07377). Catalysed by phosphatidylserine synthase 1: PTDSS1 (141463087).
- Phenylacetic acid <=> Phenylacetaldehyde. Phenylacetaldehyde + NAD+ + H2O <=> Phenylacetic acid + NADH + H+ (R02536, EC 1.2.1.5). Catalysed by aldehyde dehydrogenase (NAD(P)+): 141465658.
- Phenylacetic acid <=> Phenylacetaldehyde. Phenylacetaldehyde + NADP+ + H2O <=> Phenylacetic acid + NADPH + H+ (R02537, EC 1.2.1.5). Catalysed by aldehyde dehydrogenase (NAD(P)+): 141465658.
- 3-Fumarylpyruvate <=> Fumarate + Pyruvate. 3-Fumarylpyruvate + H2O <=> Fumarate + Pyruvate (R01085, EC 3.7.1.5). Catalysed by acylpyruvate hydrolase: FAHD1 (141471879).
- L-Phenylalanine <=> Phenethylamine. L-Phenylalanine <=> Phenethylamine + CO2 (R00699, EC 4.1.1.28). Catalysed by aromatic-L-amino-acid/L-tryptophan decarboxylase: DDC.
- L-Phenylalanine <=> L-Tyrosine. Tetrahydrobiopterin + L-Phenylalanine + Oxygen <=> Dihydrobiopterin + L-Tyrosine + H2O (R01795, EC 1.14.16.1). Catalysed by phenylalanine-4-hydroxylase: PAH (141479054).
- L-Tyrosine + 3,4-Dihydroxy-L-phenylalanine <=> Dopaquinone. 3,4-Dihydroxy-L-phenylalanine + L-Tyrosine + Oxygen <=> Dopaquinone + 3,4-Dihydroxy-L-phenylalanine + H2O (R02078, EC 1.14.18.1). Catalysed by tyrosinase: TYR.
- 4-Hydroxyphenylacetaldehyde <=> 4-Hydroxyphenylacetate. 4-Hydroxyphenylacetaldehyde + NAD+ + H2O <=> 4-Hydroxyphenylacetate + NADH + H+ (R02695, EC 1.2.1.5). Catalysed by aldehyde dehydrogenase (NAD(P)+): 141465658.
- 4-Hydroxyphenylacetaldehyde <=> 4-Hydroxyphenylacetate. 4-Hydroxyphenylacetaldehyde + NADP+ + H2O <=> 4-Hydroxyphenylacetate + NADPH + H+ (R02697, EC 1.2.1.5). Catalysed by aldehyde dehydrogenase (NAD(P)+): 141465658.
- 4-Coumaryl alcohol <=> p-Hydroxyphenyl lignin (R04007, EC 1.11.1.7). Catalysed by peroxiredoxin 6: PRDX6 (141467200).
- Coniferyl alcohol <=> Guaiacyl lignin (R02596, EC 1.11.1.7). Catalysed by peroxiredoxin 6: PRDX6.
- Sinapyl alcohol <=> Syringyl lignin (R03919, EC 1.11.1.7). Catalysed by peroxiredoxin 6: PRDX6.
- cis-Aconitate <=> Itaconate. cis-Aconitate <=> Itaconate + CO2 (R02243, EC 4.1.1.6). Catalysed by aconitate decarboxylase: 141464955, ACOD1 (141469994).
- 3-Phospho-D-glyceroyl phosphate <=> 2,3-Bisphospho-D-glycerate (R01662, EC 5.4.2.4). Catalysed by bisphosphoglycerate/phosphoglycerate mutase: BPGM.
- 2,3-Bisphospho-D-glycerate <=> 3-Phospho-D-glycerate. 2,3-Bisphospho-D-glycerate + Protein histidine <=> 3-Phospho-D-glycerate + Protein N(tau)-phospho-L-histidine (R01516, EC 5.4.2.11). Catalysed by bisphosphoglycerate/phosphoglycerate mutase: BPGM.
- 2,3-Bisphospho-D-glycerate <=> 2-Phospho-D-glycerate. 2,3-Bisphospho-D-glycerate + H2O <=> 2-Phospho-D-glycerate + Orthophosphate (R09532, EC 3.1.3.80). Catalysed by multiple inositol-polyphosphate phosphatase / 2,3-bisphosphoglycerate 3-phosphatase: MINPP1 (141469549).
- D-Ribulose 5-phosphate <=> D-Ribulose. ATP + D-Ribulose <=> ADP + D-Ribulose 5-phosphate (R01526, EC 2.7.1.47). Catalysed by D-ribulokinase: FGGY (141467037).
- GTP <=> GMP. GTP + H2O <=> GMP + Diphosphate (R00426, EC 3.6.1.9). Catalysed by ectonucleotide pyrophosphatase/phosphodiesterase family member 1/3: ENPP1, ENPP3.
- GMP <=> GDP. GDP + H2O <=> GMP + Orthophosphate (R00328, EC 3.6.1.5, 3.6.1.6). Catalysed by apyrase: ENTPD3, 141473517, ENTPD8, 141473528; ectonucleoside triphosphate diphosphohydrolase 5/6: ENTPD6 (141462681); soluble calcium-activated nucleotidase 1: CANT1 (141472963); ectonucleoside triphosphate diphosphohydrolase 4: ENTPD4 (141475706).
- GDP <=> GTP. GTP + H2O <=> GDP + Orthophosphate (R00335, EC 3.6.1.5). Catalysed by apyrase: ENTPD3, 141473517, ENTPD8, 141473528.
- Guanosine 3',5'-bis(diphosphate) <=> GDP. Guanosine 3',5'-bis(diphosphate) + H2O <=> GDP + Diphosphate (R00336, EC 3.1.7.2). Catalysed by guanosine-3',5'-bis(diphosphate) 3'-pyrophosphohydrolase: HDDC3 (141470473).
- GDP <=> GTP. GTP + Pyruvate <=> GDP + Phosphoenolpyruvate (R00430, EC 2.7.1.40). Catalysed by pyruvate kinase: PKM.
- GTP <=> 3',5'-Cyclic GMP. GTP <=> 3',5'-Cyclic GMP + Diphosphate (R00434, EC 4.6.1.1, 4.6.1.2). Catalysed by adenylate cyclase 1: ADCY1 (141463085); adenylate cyclase 2: ADCY2 (141463676); adenylate cyclase 3: ADCY3 (141468190); adenylate cyclase 5: ADCY5 (141463512); adenylate cyclase 6: ADCY6 (141476302); adenylate cyclase 7: ADCY7 (141471362); adenylate cyclase 8: ADCY8 (141463555); adenylate cyclase 9: ADCY9 (141471645); guanylate cyclase soluble subunit alpha: GUCY1A2 (141463025), GUCY1A1 (141464399); guanylate cyclase soluble subunit beta: GUCY1B1 (141464425), 141468502; heat-stable enterotoxin receptor: GUCY2C (141479105); atrial natriuretic peptide receptor 2: NPR2 (141476880), 141477638.
- 3',5'-Cyclic GMP <=> GMP. 3',5'-Cyclic GMP + H2O <=> GMP (R01234, EC 3.1.4.17, 3.1.4.35). Catalysed by dual 3',5'-cyclic-AMP and -GMP phosphodiesterase 11: PDE11A (141463408); calcium/calmodulin-dependent 3',5'-cyclic nucleotide phosphodiesterase: PDE1A (141463503), PDE1C (141466469), PDE1B (141476340); rod cGMP-specific 3',5'-cyclic phosphodiesterase subunit beta: PDE6B (141477021); cone cGMP-specific 3',5'-cyclic phosphodiesterase subunit alpha': PDE6C (141469224); retinal rod rhodopsin-sensitive cGMP 3',5'-cyclic phosphodiesterase subunit delta: PDE6D (141468412); retinal rod rhodopsin-sensitive cGMP 3',5'-cyclic phosphodiesterase subunit gamma: PDE6G (141472816); retinal cone rhodopsin-sensitive cGMP 3',5'-cyclic phosphodiesterase subunit gamma: PDE6H (141476141); high affinity cGMP-specific 3',5'-cyclic phosphodiesterase 9: PDE9A (141473488); cGMP-specific 3',5'-cyclic phosphodiesterase: PDE5A (141469088); cGMP-dependent 3',5'-cyclic phosphodiesterase: PDE2A (141466414); cAMP and cAMP-inhibited cGMP 3',5'-cyclic phosphodiesterase 10: PDE10A (141479079); cGMP-inhibited 3',5'-cyclic phosphodiesterase A: PDE3A (141477671).
- Guanine <=> GMP. GMP + Diphosphate <=> Guanine + 5-Phospho-alpha-D-ribose 1-diphosphate (R01229, EC 2.4.2.8). Catalysed by hypoxanthine phosphoribosyltransferase: HPRT1 (141464306), 141471380.
- Xanthine <=> Xanthosine 5'-phosphate. Xanthosine 5'-phosphate + Diphosphate <=> Xanthine + 5-Phospho-alpha-D-ribose 1-diphosphate (R02142, EC 2.4.2.8). Catalysed by hypoxanthine phosphoribosyltransferase: HPRT1, 141471380.
- Xanthosine 5'-phosphate <=> Xanthosine. Xanthosine 5'-phosphate + H2O <=> Xanthosine + Orthophosphate (R02719, EC 3.1.3.5). Catalysed by 5'-nucleotidase: 141465740, NT5C1B, NT5M, NT5C2, NT5C, NT5C1A, 141475656; 5'-nucleotidase: NT5E.
- 1,7-Dimethylxanthine <=> 1,7-Dimethyluric acid. 1,7-Dimethylxanthine + Oxygen + H2O <=> 1,7-Dimethyluric acid + Hydrogen peroxide (R07977, EC 1.17.3.2). Catalysed by xanthine dehydrogenase/oxidase: XDH.
- dGTP <=> dGMP. dGTP + H2O <=> dGMP + Diphosphate (R01855, EC 3.6.1.-). Catalysed by XTP/dITP diphosphohydrolase: ITPA (141467564).
- Deoxyguanosine <=> dGMP. ATP + Deoxyguanosine <=> ADP + dGMP (R01967, EC 2.7.1.113). Catalysed by deoxycitidine/deoxyadenosine/deoxyguanosine kinase: DCK (141464354), 141470006.
- Deoxyguanosine <=> dGMP. dGMP + H2O <=> Deoxyguanosine + Orthophosphate (R01968, EC 3.1.3.5, 3.1.3.89). Catalysed by 5'-nucleotidase: 141465740, NT5C1B, NT5M, NT5C2, NT5C, NT5C1A, 141475656; 5'-deoxynucleotidase: HDDC2 (141466664); 5'-nucleotidase: NT5E.
- Dihydrofolate <=> Folate. Dihydrofolate + NAD+ <=> Folate + NADH + H+ (R02235, EC 1.5.1.3). Catalysed by dihydrofolate reductase: DHFR.
- Folate <=> Tetrahydrofolate. Tetrahydrofolate + 2 NAD+ <=> Folate + 2 NADH + 2 H+ (R00937, EC 1.5.1.3). Catalysed by dihydrofolate reductase: DHFR.
- Tetrahydrofolate <=> 10-Formyltetrahydrofolate. 10-Formyltetrahydrofolate + NADP+ + H2O <=> Tetrahydrofolate + CO2 + NADPH + H+ (R00941, EC 1.5.1.6). Catalysed by formyltetrahydrofolate dehydrogenase: ALDH1L2 (141462517).
- 5,10-Methylenetetrahydrofolate <=> 5-Methyltetrahydrofolate. 5-Methyltetrahydrofolate + NADP+ <=> 5,10-Methylenetetrahydrofolate + NADPH + H+ (R01224, EC 1.5.1.53). Catalysed by methylenetetrahydrofolate reductase (NADPH): MTHFR (141473909).
- Folinic acid <=> 5,10-Methenyltetrahydrofolate. ATP + Folinic acid + H+ <=> ADP + Orthophosphate + 5,10-Methenyltetrahydrofolate (R02301, EC 6.3.3.2). Catalysed by 5-formyltetrahydrofolate cyclo-ligase: MTHFS (141470322).
- Tetrahydrofolate <=> 10-Formyltetrahydrofolate. L-Methionyl-tRNA + 10-Formyltetrahydrofolate <=> Tetrahydrofolate + N-Formylmethionyl-tRNA (R03940, EC 2.1.2.9). Catalysed by methionyl-tRNA formyltransferase: MTFMT (141470412).
- Tetrahydrofolate <=> 5,10-Methenyltetrahydrofolate. 5'-Phosphoribosylglycinamide + 5,10-Methenyltetrahydrofolate + H2O <=> 5'-Phosphoribosyl-N-formylglycinamide + Tetrahydrofolate (R04326, EC 2.1.2.2). Catalysed by phosphoribosylamine--glycine ligase / phosphoribosylglycinamide formyltransferase / phosphoribosylformylglycinamidine cyclo-ligase: GART, 141478870.

This pathway is Metabolic pathways - Numenius arquata (Eurasian curlew).
KEGG pathway narq01100
